# Cardiolipin Biosynthesis CL(8:0/15:0/i-15:0/20:0) (SMP0678241)

Organism: Rattus norvegicus
Category: Metabolite Pathway / Metabolic
Propagated by homology from SMP0231857

## Summary
Cardiolipin (CL) is an important component of the inner mitochondrial membrane where it constitutes about 20% of the total lipid composition. It is essential for the optimal function of numerous enzymes that are involved in mitochondrial energy metabolism (Wikipedia). Cardiolipin biosynthesis occurs mainly in the mitochondria, but there also exists an alternative synthesis route for CDP-diacylglycerol that takes place in the endoplasmic reticulum. This second route may supplement this pathway. All membrane-localized enzymes are coloured dark green in the image. First, dihydroxyacetone phosphate (or glycerone phosphate) from glycolysis is used by the cytosolic enzyme glycerol-3-phosphate dehydrogenase [NAD(+)] to synthesize sn-glycerol 3-phosphate. Second, the mitochondrial outer membrane enzyme glycerol-3-phosphate acyltransferase esterifies an acyl-group to the sn-1 position of sn-glycerol 3-phosphate to form 1-acyl-sn-glycerol 3-phosphate (lysophosphatidic acid or LPA). Third, the enzyme 1-acyl-sn-glycerol-3-phosphate acyltransferase converts LPA into phosphatidic acid (PA or 1,2-diacyl-sn-glycerol 3-phosphate) by esterifying an acyl-group to the sn-2 position of the glycerol backbone. PA is then transferred to the inner mitochondrial membrane to continue cardiolipin synthesis. Fourth, magnesium-dependent phosphatidate cytidylyltransferase catalyzes the conversion of PA into CDP-diacylglycerol. Fifth, CDP-diacylglycerol--glycerol-3-phosphate 3-phosphatidyltransferase synthesizes phosphatidylglycerophosphate (PGP). Sixth, phosphatidylglycerophosphatase and protein-tyrosine phosphatase dephosphorylates PGP to form phosphatidylglycerol (PG). Last, cardiolipin synthase catalyzes the synthesis of cardiolipin by transferring a phosphatidyl group from a second CDP-diacylglycerol to PG. It requires a divalent metal cation cofactor.

## References
PMID 15057822, PMID 22673903, PMID 15489334, PMID 15632090